One subsystem of Gut microbiome atlas model msp_0540, a genome-scale metabolic model of [Clostridium] sp. CAG:448 (metagenomic species pangenome msp_0540): 17 reactions.
The model file names no subsystems; reactions are grouped by the subsystem or pathway that their identifiers have in BiGG, VMH, KEGG or MetaCyc, so a group may be only a fragment of its pathway.

- H2O + Chitobiose => 2 N-Acetyl-D-glucosamine in the cytosol. Hexosaminidase (EC 3.2.1.52), no gene assigned.
- ATP + N-Acetyl-D-glucosamine => ADP + N-Acetyl-D-glucosamine 6-phosphate in the cytosol. ATP:N-acetyl-D-glucosamine 6-phosphotransferase (EC 2.7.1.59), no gene assigned.
- H2O + N-Acetyl-D-glucosamine 6-phosphate => Acetate + D-Glucosamine phosphate in the cytosol. N-Acetyl-D-glucosamine-6-phosphate amidohydrolase (EC 3.5.1.25), no gene assigned.
- H2O + D-Glucosamine phosphate <=> NH3 + D-fructose-6-phosphate in the cytosol. D-Glucosamine-6-phosphate ketol-isomerase(deaminating) (EC 3.5.99.6), no gene assigned.
- D-Glucosamine1-phosphate <=> D-Glucosamine phosphate in the cytosol. D-Glucosamine 1-phosphate 1,6-phosphomutase (EC 5.4.2.10, 5.4.2.2), no gene assigned.
- CTP + Neu5Ac => PPi + CMP-N-acetylneuraminate in the cytosol. CTP:N-acylneuraminate cytidylyltransferase (EC 2.7.7.43), no gene assigned.
- ATP + GLUM => ADP + D-Glucosamine phosphate in the cytosol. ATP:D-glucosamine phosphotransferase (EC 2.7.1.1, 2.7.1.8), no gene assigned.
- CTP + NeuNGc => PPi + CMP-NeuNGc in the cytosol. CTP:N-acylneuraminate cytidylyltransferase (EC 2.7.7.43), no gene assigned.
- Acetyl-CoA + D-Glucosamine1-phosphate => CoA + H+ + N-Acetyl-D-glucosamine1-phosphate in the cytosol. Acetyl-CoA:D-glucosamine-1-phosphate N-acetyltransferase (EC 2.3.1.157, 2.3.1.4), no gene assigned.
- UTP + N-Acetyl-D-glucosamine1-phosphate <=> PPi + UDP-N-acetylglucosamine in the cytosol. UTP:N-acetyl-alpha-D-glucosamine-1-phosphate uridylyltransferase (EC 2.7.7.23), no gene assigned.
- UDP-N-acetylglucosamine <=> UDP-N-acetyl-D-mannosamine in the cytosol. UDP-N-acetyl-D-glucosamine 2-epimerase (EC 5.1.3.14), no gene assigned.
- H2O + UDP-N-acetyl-D-mannosamine => UDP + N-Acetyl-D-mannosamine in the cytosol. rxn01953 (EC 3.1.4.-, 5.1.3.14), no gene assigned.
- UDP-N-acetylglucosamine + Phosphoenolpyruvate <=> Phosphate + H+ + UDP-N-acetylglucosamine enolpyruvate in the cytosol. Phosphoenolpyruvate:UDP-N-acetyl-D-glucosamine (EC 2.5.1.7), no gene assigned.
- NADH + H+ + UDP-N-acetylglucosamine enolpyruvate => NAD + UDP-MurNAc in the cytosol. UDP-N-acetylmuramate:NADP+ oxidoreductase (EC 1.1.1.158), no gene assigned.
- NADPH + H+ + UDP-N-acetylglucosamine enolpyruvate => NADP + UDP-MurNAc in the cytosol. UDP-N-acetylmuramate:NADP+ oxidoreductase (EC 1.1.1.158), no gene assigned.
- Undecaprenylphosphate + UDP-L-Ara4FN <=> UDP + Undecaprenyl phosphate alpha-L-Ara4FN in the cytosol. rxn07476 (EC 2.7.8.-), no gene assigned.
- H2O + MurNAc 6-phosphate => D-Lactate + N-Acetyl-D-glucosamine 6-phosphate in the cytosol. N-acetylmuramate 6-phosphate hydrolase (EC 4.2.1.126), no gene assigned.

Subsystem: Amino sugar and nucleotide sugar metabolism